guanosine deoxyribonucleotides de novo biosynthesis I in an organism or community that the file does not name
Subsystem of filtered-Reactions.tbl (DriesClose/Validation-PaRMMoSaHN), a genome-scale metabolic model of an organism or community that the file does not name. It holds 17 reactions and 2 genes.

1. ATP:2'-deoxy-5-hydroxymethylcytidine-5'-diphosphate phosphotransferase, EC 2.7.4.6
   ATP + 2'-Deoxy-5-hydroxymethylcytidine-5'-diphosphate ⇌ ADP + 2'-Deoxy-5-hydroxymethylcytidine-5'-triphosphate  (cytosol)
   Genes: HFBJIN_01030

2. ATP:UDP phosphotransferase, EC 2.7.4.6
   ATP + UDP ⇌ ADP + UTP  (cytosol)
   Genes: HFBJIN_01030

3. ATP:GDP phosphotransferase, EC 2.7.4.6
   ATP + GDP ⇌ ADP + GTP  (cytosol)
   Genes: HFBJIN_01030

4. ATP:nucleoside-diphosphate phosphotransferase, EC 2.7.4.6
   ATP + NDP ⇌ ADP + NTP  (cytosol)
   Genes: HFBJIN_01030

5. ATP:CDP phosphotransferase, EC 2.7.4.6
   ATP + CDP ⇌ ADP + CTP  (cytosol)
   Genes: HFBJIN_01030

6. ATP:IDP phosphotransferase, EC 2.7.4.6
   ATP + IDP ⇌ ADP + ITP  (cytosol)
   Genes: HFBJIN_01030

7. ATP:dTDP phosphotransferase, EC 2.7.4.6
   ATP + dTDP ⇌ ADP + TTP  (cytosol)
   Genes: HFBJIN_01030

8. ATP:dIDP phosphotransferase, EC 2.7.4.6
   ATP + dIDP ⇌ ADP + dITP  (cytosol)
   Genes: HFBJIN_01030

9. ATP:dADP phosphotransferase, EC 2.7.4.6
   ATP + dADP ⇌ ADP + dATP  (cytosol)
   Genes: HFBJIN_01030

10. ATP:dGDP phosphotransferase, EC 2.7.4.6
   ATP + dGDP ⇌ ADP + dGTP  (cytosol)
   Genes: HFBJIN_01030

11. ATP:dCDP phosphotransferase, EC 2.7.4.6
   ATP + dCDP ⇌ ADP + dCTP  (cytosol)
   Genes: HFBJIN_01030

12. ATP:dUDP phosphotransferase, EC 2.7.4.6
   ATP + dUDP ⇌ ADP + dUTP  (cytosol)
   Genes: HFBJIN_01030

13. 2'-Deoxyadenosine 5'-diphosphate:oxidized-thioredoxin 2'-oxidoreductase, EC 1.17.4.1
   ADP + trdrd → H2O + dADP + trdox  (cytosol)
   Genes: HFBJIN_01145

14. 2'-Deoxyribonucleoside diphosphate:oxidized-thioredoxin 2'-oxidoreductase, EC 1.17.4.1
   H2O + trdox + 2'-Deoxyribonucleoside diphosphate ⇌ trdrd + Ribonucleoside diphosphate  (cytosol)
   Genes: HFBJIN_01145

15. 2'-Deoxyguanosine 5'-diphosphate:oxidized-thioredoxin 2'-oxidoreductase, EC 1.17.4.1
   GDP + trdrd → H2O + dGDP + trdox  (cytosol)
   Genes: HFBJIN_01145

16. 2'-Deoxyuridine 5'-diphosphate:oxidized-thioredoxin 2'-oxidoreductase, EC 1.17.4.1
   UDP + trdrd → H2O + dUDP + trdox  (cytosol)
   Genes: HFBJIN_01145

17. 2'-Deoxycytidine diphosphate:oxidized-thioredoxin 2'-oxidoreductase, EC 1.17.4.1
   CDP + trdrd → H2O + dCDP + trdox  (cytosol)
   Genes: HFBJIN_01145

Genes: HFBJIN_01030, HFBJIN_01145